# Cardiolipin Biosynthesis CL(i-13:0/i-19:0/a-17:0/18:2(9Z,11Z))[rac] (SMP0473074)

Organism: Homo sapiens
Category: Metabolite Pathway / Metabolic

## Description
Cardiolipin (CL) is an important component of the inner mitochondrial membrane where it constitutes about 20% of the total lipid composition. It is essential for the optimal function of numerous enzymes that are involved in mitochondrial energy metabolism (Wikipedia). Cardiolipin biosynthesis occurs mainly in the mitochondria, but there also exists an alternative synthesis route for CDP-diacylglycerol that takes place in the endoplasmic reticulum. This second route may supplement this pathway. All membrane-localized enzymes are coloured dark green in the image. First, dihydroxyacetone phosphate (or glycerone phosphate) from glycolysis is used by the cytosolic enzyme glycerol-3-phosphate dehydrogenase [NAD(+)] to synthesize sn-glycerol 3-phosphate. Second, the mitochondrial outer membrane enzyme glycerol-3-phosphate acyltransferase esterifies an acyl-group to the sn-1 position of sn-glycerol 3-phosphate to form 1-acyl-sn-glycerol 3-phosphate (lysophosphatidic acid or LPA). Third, the enzyme 1-acyl-sn-glycerol-3-phosphate acyltransferase converts LPA into phosphatidic acid (PA or 1,2-diacyl-sn-glycerol 3-phosphate) by esterifying an acyl-group to the sn-2 position of the glycerol backbone. PA is then transferred to the inner mitochondrial membrane to continue cardiolipin synthesis. Fourth, magnesium-dependent phosphatidate cytidylyltransferase catalyzes the conversion of PA into CDP-diacylglycerol. Fifth, CDP-diacylglycerol--glycerol-3-phosphate 3-phosphatidyltransferase synthesizes phosphatidylglycerophosphate (PGP). Sixth, phosphatidylglycerophosphatase and protein-tyrosine phosphatase dephosphorylates PGP to form phosphatidylglycerol (PG). Last, cardiolipin synthase catalyzes the synthesis of cardiolipin by transferring a phosphatidyl group from a second CDP-diacylglycerol to PG. It requires a divalent metal cation cofactor.

## References
PMID 16678169, PMID 21173190, PMID 22409430, PMID 18238778, PMID 16460752, PMID 24549054, PMID 7772607, PMID 14702039, PMID 17974005